# Metabolic pathways - Escherichia coli O44:H18 042 (EAEC) (part 3 of 10)
KEGG pathway elo01100
Organism: Escherichia coli O44:H18 042 (EAEC) (Prokaryotes > Bacteria > Enterobacteria > Escherichia)
Genes are placed on KEGG's reference pathway by orthology. The organism may not use every step.

[Ubiquinone biosynthesis, prokaryotes, chorismate (+ polyprenyl-PP) => ubiquinol (module M00117, complete in this genome)]
2. 4-Hydroxybenzoate + all-trans-Polyprenyl diphosphate <=> 4-Hydroxy-3-polyprenylbenzoate. all-trans-Polyprenyl diphosphate + 4-Hydroxybenzoate <=> 4-Hydroxy-3-polyprenylbenzoate + Diphosphate (R05000, EC 2.5.1.39). Catalysed by 4-hydroxybenzoate polyprenyltransferase: ubiA (EC042_4409).
3. 4-Hydroxy-3-polyprenylbenzoate <=> 2-Polyprenylphenol. 2-Polyprenylphenol + CO2 <=> 4-Hydroxy-3-polyprenylbenzoate (R04985, EC 4.1.1.98). Catalysed by 4-hydroxy-3-polyprenylbenzoate decarboxylase: ubiD (EC042_4221); flavin prenyltransferase: ubiX (EC042_2552), kpdB (EC042_2933).
4. 2-Polyprenylphenol <=> 2-Polyprenyl-6-hydroxyphenol. 2-Polyprenylphenol + NADPH + H+ + Oxygen <=> 2-Polyprenyl-6-hydroxyphenol + NADP+ + H2O (R08768, EC 1.14.13.240). Catalysed by 2-polyprenylphenol 6-hydroxylase: visC (EC042_3117).
5. 2-Polyprenyl-6-hydroxyphenol <=> 2-Polyprenyl-6-methoxyphenol. 2-Polyprenyl-6-hydroxyphenol + S-Adenosyl-L-methionine <=> 2-Polyprenyl-6-methoxyphenol + S-Adenosyl-L-homocysteine (R08769, EC 2.1.1.222). Catalysed by 2-polyprenyl-6-hydroxyphenyl methylase / 3-demethylubiquinone-9 3-methyltransferase: ubiG (EC042_2472).
6. 2-Polyprenyl-6-methoxyphenol <=> 2-Methoxy-6-all-trans-polyprenyl-1,4-benzoquinol. 2-Polyprenyl-6-methoxyphenol + Oxygen <=> 2-Methoxy-6-all-trans-polyprenyl-1,4-benzoquinol + H2O (R12658, EC 1.14.13.-). Catalysed by 2-octaprenyl-6-methoxyphenol hydroxylase: ubiH (EC042_3118).
7. 2-Methoxy-6-all-trans-polyprenyl-1,4-benzoquinol <=> 5-Methoxy-2-methyl-3-(all-trans-polyprenyl)benzene-1,4-diol. S-Adenosyl-L-methionine + 2-Methoxy-6-all-trans-polyprenyl-1,4-benzoquinol <=> S-Adenosyl-L-homocysteine + 5-Methoxy-2-methyl-3-(all-trans-polyprenyl)benzene-1,4-diol (R09737, EC 2.1.1.201). Catalysed by demethylmenaquinone methyltransferase / 2-methoxy-6-polyprenyl-1,4-benzoquinol methylase: ubiE (EC042_4213).
8. 5-Methoxy-2-methyl-3-(all-trans-polyprenyl)benzene-1,4-diol <=> 3-Demethylubiquinol. 5-Methoxy-2-methyl-3-(all-trans-polyprenyl)benzene-1,4-diol + Reduced acceptor + Oxygen <=> 3-Demethylubiquinol + Acceptor + H2O (R12067, EC 1.14.99.60). Catalysed by 3-demethoxyubiquinol 3-hydroxylase: ubiF (EC042_0697).
9. 3-Demethylubiquinol <=> Ubiquinol. S-Adenosyl-L-methionine + 3-Demethylubiquinol <=> S-Adenosyl-L-homocysteine + Ubiquinol (R12657, EC 2.1.1.64). Catalysed by 2-polyprenyl-6-hydroxyphenyl methylase / 3-demethylubiquinone-9 3-methyltransferase: ubiG.

[C5 isoprenoid biosynthesis, non-mevalonate pathway (module M00096, complete in this genome)]
1. D-Glyceraldehyde 3-phosphate + Pyruvate <=> 1-Deoxy-D-xylulose 5-phosphate. Pyruvate + D-Glyceraldehyde 3-phosphate <=> 1-Deoxy-D-xylulose 5-phosphate + CO2 (R05636, EC 2.2.1.7). Catalysed by 1-deoxy-D-xylulose-5-phosphate synthase: dxs (EC042_0458).
2. 1-Deoxy-D-xylulose 5-phosphate <=> 2-C-Methyl-D-erythritol 4-phosphate. 2-C-Methyl-D-erythritol 4-phosphate + NADP+ <=> 1-Deoxy-D-xylulose 5-phosphate + NADPH + H+ (R05688, EC 1.1.1.267). Catalysed by 1-deoxy-D-xylulose-5-phosphate reductoisomerase: dxr (EC042_0171).
3. 2-C-Methyl-D-erythritol 4-phosphate <=> 4-(Cytidine 5'-diphospho)-2-C-methyl-D-erythritol. 2-C-Methyl-D-erythritol 4-phosphate + CTP <=> 4-(Cytidine 5'-diphospho)-2-C-methyl-D-erythritol + Diphosphate (R05633, EC 2.7.7.60). Catalysed by 2-C-methyl-D-erythritol 4-phosphate cytidylyltransferase: ispD (EC042_2941).
4. 4-(Cytidine 5'-diphospho)-2-C-methyl-D-erythritol <=> 2-Phospho-4-(cytidine 5'-diphospho)-2-C-methyl-D-erythritol. 4-(Cytidine 5'-diphospho)-2-C-methyl-D-erythritol + ATP <=> 2-Phospho-4-(cytidine 5'-diphospho)-2-C-methyl-D-erythritol + ADP (R05634, EC 2.7.1.148). Catalysed by 4-diphosphocytidyl-2-C-methyl-D-erythritol kinase: ispE (EC042_1265).
5. 2-Phospho-4-(cytidine 5'-diphospho)-2-C-methyl-D-erythritol <=> 2-C-Methyl-D-erythritol 2,4-cyclodiphosphate. 2-Phospho-4-(cytidine 5'-diphospho)-2-C-methyl-D-erythritol <=> 2-C-Methyl-D-erythritol 2,4-cyclodiphosphate + CMP (R05637, EC 4.6.1.12). Catalysed by 2-C-methyl-D-erythritol 2,4-cyclodiphosphate synthase: ispF (EC042_2940).
6. 2-C-Methyl-D-erythritol 2,4-cyclodiphosphate <=> 1-Hydroxy-2-methyl-2-butenyl 4-diphosphate. 2-C-Methyl-D-erythritol 2,4-cyclodiphosphate + 2 Reduced ferredoxin <=> 1-Hydroxy-2-methyl-2-butenyl 4-diphosphate + H2O + 2 Oxidized ferredoxin (R08689, EC 1.17.7.1). Catalysed by (E)-4-hydroxy-3-methylbut-2-enyl-diphosphate synthase: ispG (EC042_2719). Alternatively: 1-Hydroxy-2-methyl-2-butenyl 4-diphosphate + H2O + Oxidized flavodoxin <=> 2-C-Methyl-D-erythritol 2,4-cyclodiphosphate + Reduced flavodoxin (R10859, EC 1.17.7.3). Catalysed by (E)-4-hydroxy-3-methylbut-2-enyl-diphosphate synthase: ispG.
7. 1-Hydroxy-2-methyl-2-butenyl 4-diphosphate <=> Isopentenyl diphosphate. 1-Hydroxy-2-methyl-2-butenyl 4-diphosphate + 2 Reduced ferredoxin + 2 H+ <=> Isopentenyl diphosphate + 2 Oxidized ferredoxin + H2O (R05884, EC 1.17.7.4). Catalysed by 4-hydroxy-3-methylbut-2-en-1-yl diphosphate reductase: ispH (EC042_0031).
8. Isopentenyl diphosphate <=> Dimethylallyl diphosphate (R01123, EC 5.3.3.2). Catalysed by isopentenyl-diphosphate Delta-isomerase: idi (EC042_3100), EC042_pAA004.

[Gluconeogenesis, oxaloacetate => fructose-6P (module M00003, complete in this genome)]
1. Oxaloacetate <=> Phosphoenolpyruvate. ATP + Oxaloacetate <=> ADP + Phosphoenolpyruvate + CO2 (R00341, EC 4.1.1.49). Catalysed by phosphoenolpyruvate carboxykinase (ATP): pckA (EC042_3664).
2. Phosphoenolpyruvate <=> 2-Phospho-D-glycerate. Reaction R00658 (eno), as in step 9 of module M00001.
3. 2-Phospho-D-glycerate <=> 3-Phospho-D-glycerate. Reaction R01518 (gpmA, gpmI, gpmB), as in step 8 of module M00001.
4. 3-Phospho-D-glycerate <=> 3-Phospho-D-glyceroyl phosphate. Reaction R01512 (pgk), as in step 7 of module M00001.
5. 3-Phospho-D-glyceroyl phosphate <=> D-Glyceraldehyde 3-phosphate. Reaction R01061 (gapC, gapA), as in step 6 of module M00001.
6. D-Glyceraldehyde 3-phosphate <=> Glycerone phosphate. Reaction R01015 (tpiA), as in step 5 of module M00001.
7. Glycerone phosphate + D-Glyceraldehyde 3-phosphate <=> D-Fructose 1,6-bisphosphate. Reaction R01068 (fbaA, fbaB), as in step 4 of module M00001.
8. D-Fructose 1,6-bisphosphate <=> D-Fructose 6-phosphate. D-Fructose 1,6-bisphosphate + H2O <=> D-Fructose 6-phosphate + Orthophosphate (R00762, EC 3.1.3.11). Catalysed by fructose-1,6-bisphosphatase II: EC042_3139, glpX (EC042_4299); fructose-1,6-bisphosphatase I: fbp (EC042_4710).

[Trans-cinnamate degradation, trans-cinnamate => acetyl-CoA (module M00545, complete in this genome)]
1. trans-Cinnamate <=> cis-3-(3-Carboxyethenyl)-3,5-cyclohexadiene-1,2-diol. trans-Cinnamate + Oxygen + NADH + H+ <=> cis-3-(3-Carboxyethenyl)-3,5-cyclohexadiene-1,2-diol + NAD+ (R06783, EC 1.14.12.19). Catalysed by 3-phenylpropionate/trans-cinnamate dioxygenase ferredoxin reductase component: hcaD (EC042_2746); 3-phenylpropionate/trans-cinnamate dioxygenase subunit alpha: hcaE (EC042_2742); 3-phenylpropionate/trans-cinnamate dioxygenase subunit beta: hcaF (EC042_2743); 3-phenylpropionate/trans-cinnamate dioxygenase ferredoxin component: hcaC (EC042_2744).
2. cis-3-(3-Carboxyethenyl)-3,5-cyclohexadiene-1,2-diol <=> trans-2,3-Dihydroxycinnamate. cis-3-(3-Carboxyethenyl)-3,5-cyclohexadiene-1,2-diol + NAD+ <=> trans-2,3-Dihydroxycinnamate + NADH + H+ (R06785, EC 1.3.1.87). Catalysed by 2,3-dihydroxy-2,3-dihydrophenylpropionate dehydrogenase: hcaB (EC042_2745).
3. From the substrate of step 1: trans-Cinnamate <=> trans-3-Hydroxycinnamate. Reaction R06781. No gene is listed for this step.
4. trans-3-Hydroxycinnamate <=> trans-2,3-Dihydroxycinnamate. trans-3-Hydroxycinnamate + Oxygen + NADH + H+ <=> trans-2,3-Dihydroxycinnamate + H2O + NAD+ (R06787, EC 1.14.13.127). Catalysed by 3-(3-hydroxy-phenyl)propionate hydroxylase: mhpA (EC042_0384).
5. trans-2,3-Dihydroxycinnamate <=> 2-Hydroxy-6-ketononatrienedioate. trans-2,3-Dihydroxycinnamate + Oxygen <=> 2-Hydroxy-6-ketononatrienedioate (R06788, EC 1.13.11.16). Catalysed by 2,3-dihydroxyphenylpropionate 1,2-dioxygenase: mhpB (EC042_0385).
6. 2-Hydroxy-6-ketononatrienedioate <=> 2-Hydroxy-2,4-pentadienoate. 2-Hydroxy-6-ketononatrienedioate + H2O <=> 2-Hydroxy-2,4-pentadienoate + Fumarate (R06789, EC 3.7.1.14). Catalysed by 2-hydroxy-6-oxonona-2,4-dienedioate hydrolase: mhpC (EC042_0386).
7. 2-Hydroxy-2,4-pentadienoate <=> 4-Hydroxy-2-oxopentanoate. 2-Hydroxy-2,4-pentadienoate + H2O <=> 4-Hydroxy-2-oxopentanoate (R02601, EC 4.2.1.80). Catalysed by 2-keto-4-pentenoate hydratase: mhpD (EC042_0387).
8. 4-Hydroxy-2-oxopentanoate <=> Acetaldehyde. Acetaldehyde + Pyruvate <=> 4-Hydroxy-2-oxopentanoate (R00750, EC 4.1.3.39). Catalysed by 4-hydroxy 2-oxovalerate aldolase: mhpE (EC042_0389).
9. Acetaldehyde <=> Acetyl-CoA. Acetaldehyde + CoA + NAD+ <=> Acetyl-CoA + NADH + H+ (R00228, EC 1.2.1.10). Catalysed by aldehyde dehydrogenase: eutE (EC042_2654); acetaldehyde dehydrogenase / alcohol dehydrogenase: adhE (EC042_1294); acetaldehyde dehydrogenase: mhpF (EC042_0388).

[Siroheme biosynthesis, glutamyl-tRNA => siroheme (module M00846, complete in this genome)]
1. L-Glutamyl-tRNA(Glu) <=> (S)-4-Amino-5-oxopentanoate. Reaction R04109 (hemA), as in step 2 of module M00121.
2. (S)-4-Amino-5-oxopentanoate <=> 5-Aminolevulinate. Reaction R02272 (hemL), as in step 3 of module M00121.
3. 5-Aminolevulinate <=> Porphobilinogen. Reaction R00036 (hemB), as in step 4 of module M00121.
4. Porphobilinogen <=> Hydroxymethylbilane. Reaction R00084 (hemC), as in step 5 of module M00121.
5. Hydroxymethylbilane <=> Uroporphyrinogen III. Reaction R03165 (hemD), as in step 6 of module M00121.
6. Uroporphyrinogen III <=> Precorrin 2. 2 S-Adenosyl-L-methionine + Uroporphyrinogen III <=> 2 S-Adenosyl-L-homocysteine + Precorrin 2 (R03194, EC 2.1.1.107). Catalysed by uroporphyrin-III C-methyltransferase / precorrin-2 dehydrogenase / sirohydrochlorin ferrochelatase: cysG (EC042_3630); uroporphyrin-III C-methyltransferase: hemX (EC042_4178).
7. Precorrin 2 <=> Sirohydrochlorin. Precorrin 2 + NAD+ <=> Sirohydrochlorin + NADH + H+ (R03947, EC 1.3.1.76). Catalysed by uroporphyrin-III C-methyltransferase / precorrin-2 dehydrogenase / sirohydrochlorin ferrochelatase: cysG.
8. Sirohydrochlorin <=> Siroheme. Siroheme + 2 H+ <=> Fe2+ + Sirohydrochlorin (R02864, EC 4.99.1.4). Catalysed by uroporphyrin-III C-methyltransferase / precorrin-2 dehydrogenase / sirohydrochlorin ferrochelatase: cysG.

[Ubiquinone biosynthesis, O2-independent, prokaryotes, chorismate (+ polyprenyl-PP) => ubiquinol (module M00989, complete in this genome)]
1. Chorismate <=> 4-Hydroxybenzoate. Reaction R01302 (ubiC), as in step 1 of module M00117.
2. 4-Hydroxybenzoate + all-trans-Polyprenyl diphosphate <=> 4-Hydroxy-3-polyprenylbenzoate. Reaction R05000 (ubiA), as in step 2 of module M00117.
3. 4-Hydroxy-3-polyprenylbenzoate <=> 2-Polyprenylphenol. Reaction R04985 (ubiD, ubiX, kpdB), as in step 3 of module M00117.
4. 2-Polyprenylphenol <=> 2-Polyprenyl-6-hydroxyphenol. 2-Polyprenylphenol + Prephenate + Acceptor <=> 2-Polyprenyl-6-hydroxyphenol + Phenylpyruvate + CO2 + Reduced acceptor (R13439, EC 1.97.1.15). Catalysed by 2-(all-trans-polyprenyl)phenol 6-hydroxylase (prephenate) UbiU: EC042_3447; 2-(all-trans-polyprenyl)phenol 6-hydroxylase (prephenate) UbiV: EC042_3448.
5. 2-Polyprenyl-6-hydroxyphenol <=> 2-Polyprenyl-6-methoxyphenol. Reaction R08769 (ubiG), as in step 5 of module M00117.
6. 2-Polyprenyl-6-methoxyphenol <=> 2-Methoxy-6-all-trans-polyprenyl-1,4-benzoquinol. 2-Polyprenyl-6-methoxyphenol + Prephenate + Acceptor <=> 2-Methoxy-6-all-trans-polyprenyl-1,4-benzoquinol + Phenylpyruvate + CO2 + Reduced acceptor (R13440, EC 1.97.1.15). Catalysed by 2-(all-trans-polyprenyl)phenol 6-hydroxylase (prephenate) UbiU: EC042_3447; 2-(all-trans-polyprenyl)phenol 6-hydroxylase (prephenate) UbiV: EC042_3448.
7. 2-Methoxy-6-all-trans-polyprenyl-1,4-benzoquinol <=> 5-Methoxy-2-methyl-3-(all-trans-polyprenyl)benzene-1,4-diol. Reaction R09737 (ubiE), as in step 7 of module M00117.
8. 5-Methoxy-2-methyl-3-(all-trans-polyprenyl)benzene-1,4-diol <=> 3-Demethylubiquinol. 5-Methoxy-2-methyl-3-(all-trans-polyprenyl)benzene-1,4-diol + Prephenate + Acceptor <=> 3-Demethylubiquinol + Phenylpyruvate + CO2 + Reduced acceptor (R13441, EC 1.97.1.15). Catalysed by 2-(all-trans-polyprenyl)phenol 6-hydroxylase (prephenate) UbiU: EC042_3447; 2-(all-trans-polyprenyl)phenol 6-hydroxylase (prephenate) UbiV: EC042_3448.
9. 3-Demethylubiquinol <=> Ubiquinol. Reaction R12657 (ubiG), as in step 9 of module M00117.

[PreQ1 biosynthesis, GTP => 7-Aminomethyl-7-deazaguanine (module M00988, complete in this genome)]
1. GTP <=> Formamidopyrimidine nucleoside triphosphate. Reaction R00428 (folE), as in step 1 of module M00126.
2. Formamidopyrimidine nucleoside triphosphate <=> 2,5-Diaminopyrimidine nucleoside triphosphate. Reaction R05046 (folE), as in step 2 of module M00126.
3. 2,5-Diaminopyrimidine nucleoside triphosphate <=> 2,5-Diamino-6-(5'-triphosphoryl-3',4'-trihydroxy-2'-oxopentyl)-amino-4-oxopyrimidine. Reaction R05048 (folE), as in step 3 of module M00126.
4. 2,5-Diamino-6-(5'-triphosphoryl-3',4'-trihydroxy-2'-oxopentyl)-amino-4-oxopyrimidine <=> 7,8-Dihydroneopterin 3'-triphosphate. Reaction R04639 (folE), as in step 4 of module M00126.
5. 7,8-Dihydroneopterin 3'-triphosphate <=> 6-Carboxy-5,6,7,8-tetrahydropterin. 7,8-Dihydroneopterin 3'-triphosphate + H2O <=> 6-Carboxy-5,6,7,8-tetrahydropterin + Acetaldehyde + Triphosphate (R09959, EC 4.1.2.50). Catalysed by 6-pyruvoyltetrahydropterin/6-carboxytetrahydropterin synthase: EC042_2960.
6. 6-Carboxy-5,6,7,8-tetrahydropterin <=> 7-Carboxy-7-carbaguanine. 6-Carboxy-5,6,7,8-tetrahydropterin <=> 7-Carboxy-7-carbaguanine + Ammonia (R10002, EC 4.3.99.3). Catalysed by 7-carboxy-7-deazaguanine synthase: EC042_2971.
7. 7-Carboxy-7-carbaguanine <=> 7-Cyano-7-carbaguanine. 2 ATP + Ammonia + 7-Carboxy-7-carbaguanine <=> 2 AMP + 2 Diphosphate + 7-Cyano-7-carbaguanine (R09978, EC 6.3.4.20). Catalysed by 7-cyano-7-deazaguanine synthase: queC (EC042_0482).
8. 7-Cyano-7-carbaguanine <=> 7-Aminomethyl-7-carbaguanine. 7-Aminomethyl-7-carbaguanine + 2 NADP+ <=> 7-Cyano-7-carbaguanine + 2 NADPH + 2 H+ (R07605, EC 1.7.1.13). Catalysed by 7-cyano-7-deazaguanine reductase: queF (EC042_2992).

[Methylcitrate cycle (module M00982, complete in this genome)]
1. Oxaloacetate + Propanoyl-CoA <=> 2-Methylcitrate. 2-Methylcitrate + CoA <=> Propanoyl-CoA + Oxaloacetate + H2O (R00931, EC 2.3.3.5). Catalysed by 2-methylcitrate synthase: prpC.
2. 2-Methylcitrate <=> 2-Methyl-trans-aconitate. Reaction R11263. No gene is listed for this step.
3. 2-Methyl-trans-aconitate <=> (Z)-But-2-ene-1,2,3-tricarboxylate. Reaction R11264. No gene is listed for this step.
Alternative to steps 2-3: 2-Methylcitrate <=> (Z)-But-2-ene-1,2,3-tricarboxylate. 2-Methylcitrate <=> (Z)-But-2-ene-1,2,3-tricarboxylate + H2O (R04424, EC 4.2.1.79). Catalysed by 2-methylcitrate dehydratase: prpD (EC042_0370).
4. (Z)-But-2-ene-1,2,3-tricarboxylate <=> (2S,3R)-3-Hydroxybutane-1,2,3-tricarboxylate. (2S,3R)-3-Hydroxybutane-1,2,3-tricarboxylate <=> (Z)-But-2-ene-1,2,3-tricarboxylate + H2O (R04425, EC 4.2.1.99). Catalysed by aconitate hydratase 2 / 2-methylisocitrate dehydratase: acnB; aconitate hydratase A / 2-methylisocitrate dehydratase: acnA.
5. (2S,3R)-3-Hydroxybutane-1,2,3-tricarboxylate <=> Succinate. (2S,3R)-3-Hydroxybutane-1,2,3-tricarboxylate <=> Pyruvate + Succinate (R00409, EC 4.1.3.30). Catalysed by isocitrate/methylisocitrate lyase: aceA (EC042_4377); methylisocitrate lyase: prpB (EC042_0367).
6. Succinate <=> Fumarate. Reaction R02164 (sdhA, sdhB, sdhC, sdhD, frdA, frdB, frdC, frdD), as in step 8 of module M00009.
7. Fumarate <=> (S)-Malate. Reaction R01082 (fumA, fumB, fumC, EC042_3138), as in step 9 of module M00009.
8. (S)-Malate <=> Oxaloacetate. Reaction R00342 (mdh), as in step 10 of module M00009. Alternatively: Reaction R00361 (mqo), as in step 10 of module M00009.

[Shikimate pathway, phosphoenolpyruvate + erythrose-4P => chorismate (module M00022, complete in this genome)]
1. Phosphoenolpyruvate + D-Erythrose 4-phosphate <=> 2-Dehydro-3-deoxy-D-arabino-heptonate 7-phosphate. Phosphoenolpyruvate + D-Erythrose 4-phosphate + H2O <=> 2-Dehydro-3-deoxy-D-arabino-heptonate 7-phosphate + Orthophosphate (R01826, EC 2.5.1.54). Catalysed by 3-deoxy-7-phosphoheptulonate synthase: aroG (EC042_0774), aroH (EC042_1871), aroF (EC042_2801).
2. 2-Dehydro-3-deoxy-D-arabino-heptonate 7-phosphate <=> 3-Dehydroquinate. 2-Dehydro-3-deoxy-D-arabino-heptonate 7-phosphate <=> 3-Dehydroquinate + Orthophosphate (R03083, EC 4.2.3.4). Catalysed by 3-dehydroquinate synthase: aroB (EC042_3650).
3. 3-Dehydroquinate <=> 3-Dehydroshikimate. 3-Dehydroquinate <=> 3-Dehydroshikimate + H2O (R03084, EC 4.2.1.10). Catalysed by 3-dehydroquinate dehydratase I: aroD (EC042_1860).
4. 3-Dehydroshikimate <=> Shikimate. Shikimate + NADP+ <=> 3-Dehydroshikimate + NADPH + H+ (R02413, EC 1.1.1.25, 1.1.1.282). Catalysed by shikimate dehydrogenase: aroE (EC042_3558); quinate/shikimate dehydrogenase: EC042_1859.
5. Shikimate <=> Shikimate 3-phosphate. ATP + Shikimate <=> ADP + Shikimate 3-phosphate (R02412, EC 2.7.1.71). Catalysed by shikimate kinase: aroL (EC042_0421), aroK (EC042_3651).
6. Shikimate 3-phosphate <=> 5-O-(1-Carboxyvinyl)-3-phosphoshikimate. Phosphoenolpyruvate + Shikimate 3-phosphate <=> Orthophosphate + 5-O-(1-Carboxyvinyl)-3-phosphoshikimate (R03460, EC 2.5.1.19). Catalysed by 3-phosphoshikimate 1-carboxyvinyltransferase: aroA (EC042_0998).
7. 5-O-(1-Carboxyvinyl)-3-phosphoshikimate <=> Chorismate. 5-O-(1-Carboxyvinyl)-3-phosphoshikimate <=> Chorismate + Orthophosphate (R01714, EC 4.2.3.5). Catalysed by chorismate synthase: aroC (EC042_2570).

[Pyridoxal phosphate biosynthesis, erythrose-4P => pyridoxal-P (module M00124, complete in this genome)]
1. D-Erythrose 4-phosphate <=> 4-Phospho-D-erythronate. D-Erythrose 4-phosphate + NAD+ + H2O <=> 4-Phospho-D-erythronate + NADH + H+ (R01825, EC 1.2.1.72). Catalysed by D-erythrose 4-phosphate dehydrogenase: epd (EC042_3136).
2. 4-Phospho-D-erythronate <=> 2-Oxo-3-hydroxy-4-phosphobutanoate. 4-Phospho-D-erythronate + NAD+ <=> 2-Oxo-3-hydroxy-4-phosphobutanoate + NADH + H+ (R04210, EC 1.1.1.290). Catalysed by erythronate-4-phosphate dehydrogenase: pdxB (EC042_2561).
3. 2-Oxo-3-hydroxy-4-phosphobutanoate <=> O-Phospho-4-hydroxy-L-threonine. O-Phospho-4-hydroxy-L-threonine + 2-Oxoglutarate <=> 2-Oxo-3-hydroxy-4-phosphobutanoate + L-Glutamate (R05085, EC 2.6.1.52). Catalysed by phosphoserine aminotransferase: serC (EC042_0997).
4. O-Phospho-4-hydroxy-L-threonine <=> 2-Amino-3-oxo-4-phosphonooxybutyrate. O-Phospho-4-hydroxy-L-threonine + NAD+ <=> 2-Amino-3-oxo-4-phosphonooxybutyrate + NADH + H+ (R05681, EC 1.1.1.262). Catalysed by 4-hydroxythreonine-4-phosphate dehydrogenase: pdxA (EC042_0056).
5. 2-Amino-3-oxo-4-phosphonooxybutyrate <=> 3-Amino-2-oxopropyl phosphate. 2-Amino-3-oxo-4-phosphonooxybutyrate <=> 3-Amino-2-oxopropyl phosphate + CO2 (R07406, EC 1.1.1.262). Catalysed by 4-hydroxythreonine-4-phosphate dehydrogenase: pdxA.
6. 3-Amino-2-oxopropyl phosphate <=> Pyridoxine phosphate. 3-Amino-2-oxopropyl phosphate + 1-Deoxy-D-xylulose 5-phosphate <=> Pyridoxine phosphate + Orthophosphate + 2 H2O (R05838, EC 2.6.99.2). Catalysed by pyridoxine 5-phosphate synthase: pdxJ (EC042_2768).
7. Pyridoxine phosphate <=> Pyridoxal phosphate. Pyridoxine phosphate + Oxygen <=> Hydrogen peroxide + Pyridoxal phosphate (R00278, EC 1.4.3.5). Catalysed by pyridoxamine 5'-phosphate oxidase: pdxH (EC042_1807).

[Lysine degradation, bacteria, L-lysine => succinate (module M00956, complete in this genome)]
1. L-Lysine <=> Cadaverine. L-Lysine <=> Cadaverine + CO2 (R00462, EC 4.1.1.18). Catalysed by lysine decarboxylase: ldcC (EC042_0184), cadA (EC042_4497).
2. Cadaverine <=> 5-Aminopentanal. Cadaverine + 2-Oxoglutarate <=> 5-Aminopentanal + L-Glutamate (R12214, EC 2.6.1.82). Catalysed by putrescine aminotransferase: EC042_3366.
3. 5-Aminopentanal <=> 5-Aminopentanoate. 5-Aminopentanal + NAD+ + H2O <=> 5-Aminopentanoate + NADH + H+ (R12215, EC 1.2.1.19). Catalysed by aminobutyraldehyde dehydrogenase: ydcW (EC042_1572).
4. 5-Aminopentanoate <=> 5-Oxopentanoate. 5-Aminopentanoate + 2-Oxoglutarate <=> 5-Oxopentanoate + L-Glutamate (R02274, EC 2.6.1.48). Catalysed by 4-aminobutyrate aminotransferase / (S)-3-amino-2-methylpropionate transaminase / 5-aminovalerate transaminase: gabT (EC042_2859).
5. 5-Oxopentanoate <=> Glutarate. 5-Oxopentanoate + NAD+ + H2O <=> Glutarate + NADH + H+ (R02401, EC 1.2.1.20). Catalysed by succinate-semialdehyde dehydrogenase / glutarate-semialdehyde dehydrogenase: gabD (EC042_2858).
6. Glutarate + 2-Oxoglutarate <=> (S)-2-Hydroxyglutarate + Succinate. Glutarate + 2-Oxoglutarate + Oxygen <=> (S)-2-Hydroxyglutarate + Succinate + CO2 (R12216, EC 1.14.11.64). Catalysed by glutarate dioxygenase: csiD (EC042_2856).
7. (S)-2-Hydroxyglutarate <=> 2-Oxoglutarate. (S)-2-Hydroxyglutarate + Quinone <=> 2-Oxoglutarate + Hydroquinone (R12217, EC 1.1.5.13). Catalysed by (S)-2-hydroxyglutarate dehydrogenase: EC042_2857.

[UDP-MurNAc biosynthesis, Fru-6P => UDP-MurNAc (module M00995, complete in this genome)]
1. D-Fructose 6-phosphate <=> D-Glucosamine 6-phosphate. L-Glutamine + D-Fructose 6-phosphate <=> L-Glutamate + D-Glucosamine 6-phosphate (R00768, EC 2.6.1.16). Catalysed by glutamine---fructose-6-phosphate transaminase (isomerizing): glmS (EC042_4115).
2. D-Glucosamine 6-phosphate <=> alpha-D-Glucosamine 1-phosphate. alpha-D-Glucosamine 1-phosphate <=> D-Glucosamine 6-phosphate (R02060, EC 5.4.2.10). Catalysed by phosphoglucosamine mutase: glmM (EC042_3467).
3. alpha-D-Glucosamine 1-phosphate <=> N-Acetyl-alpha-D-glucosamine 1-phosphate. Acetyl-CoA + alpha-D-Glucosamine 1-phosphate <=> CoA + N-Acetyl-alpha-D-glucosamine 1-phosphate (R05332, EC 2.3.1.157). Catalysed by bifunctional UDP-N-acetylglucosamine pyrophosphorylase / glucosamine-1-phosphate N-acetyltransferase: glmU (EC042_4116).
4. N-Acetyl-alpha-D-glucosamine 1-phosphate <=> UDP-N-acetyl-alpha-D-glucosamine. UTP + N-Acetyl-alpha-D-glucosamine 1-phosphate <=> Diphosphate + UDP-N-acetyl-alpha-D-glucosamine (R00416, EC 2.7.7.23). Catalysed by bifunctional UDP-N-acetylglucosamine pyrophosphorylase / glucosamine-1-phosphate N-acetyltransferase: glmU.
5. UDP-N-acetyl-alpha-D-glucosamine <=> UDP-N-acetyl-3-(1-carboxyvinyl)-D-glucosamine. Phosphoenolpyruvate + UDP-N-acetyl-alpha-D-glucosamine <=> UDP-N-acetyl-3-(1-carboxyvinyl)-D-glucosamine + Orthophosphate (R00660, EC 2.5.1.7). Catalysed by UDP-N-acetylglucosamine 1-carboxyvinyltransferase: murA (EC042_3479).
6. UDP-N-acetyl-3-(1-carboxyvinyl)-D-glucosamine <=> UDP-N-acetylmuramate. UDP-N-acetylmuramate + NAD+ <=> UDP-N-acetyl-3-(1-carboxyvinyl)-D-glucosamine + NADH + H+ (R03191, EC 1.3.1.98). Catalysed by UDP-N-acetylmuramate dehydrogenase: murB (EC042_4344). Alternatively: UDP-N-acetylmuramate + NADP+ <=> UDP-N-acetyl-3-(1-carboxyvinyl)-D-glucosamine + NADPH + H+ (R03192, EC 1.3.1.98). Catalysed by UDP-N-acetylmuramate dehydrogenase: murB.

[Tryptophan biosynthesis, chorismate => tryptophan (module M00023, complete in this genome)]
1. Chorismate <=> Anthranilate. Chorismate + Ammonia <=> Anthranilate + Pyruvate + H2O (R00985, EC 4.1.3.27). Catalysed by anthranilate synthase component I: trpE (EC042_1390); anthranilate synthase/phosphoribosyltransferase: trpD (EC042_1389). Alternatively: Chorismate + L-Glutamine <=> Anthranilate + Pyruvate + L-Glutamate (R00986, EC 4.1.3.27). Catalysed by anthranilate synthase component I: trpE; anthranilate synthase/phosphoribosyltransferase: trpD.
2. Anthranilate <=> N-(5-Phospho-D-ribosyl)anthranilate. N-(5-Phospho-D-ribosyl)anthranilate + Diphosphate <=> Anthranilate + 5-Phospho-alpha-D-ribose 1-diphosphate (R01073, EC 2.4.2.18). Catalysed by anthranilate synthase/phosphoribosyltransferase: trpD.
3. N-(5-Phospho-D-ribosyl)anthranilate <=> 1-(2-Carboxyphenylamino)-1-deoxy-D-ribulose 5-phosphate (R03509, EC 5.3.1.24). Catalysed by indole-3-glycerol phosphate synthase / phosphoribosylanthranilate isomerase: trpC (EC042_1388).
4. 1-(2-Carboxyphenylamino)-1-deoxy-D-ribulose 5-phosphate <=> Indoleglycerol phosphate. 1-(2-Carboxyphenylamino)-1-deoxy-D-ribulose 5-phosphate <=> Indoleglycerol phosphate + CO2 + H2O (R03508, EC 4.1.1.48). Catalysed by indole-3-glycerol phosphate synthase / phosphoribosylanthranilate isomerase: trpC.
5. Indoleglycerol phosphate <=> L-Tryptophan. L-Serine + Indoleglycerol phosphate <=> L-Tryptophan + D-Glyceraldehyde 3-phosphate + H2O (R02722, EC 4.2.1.20). Catalysed by tryptophan synthase alpha chain: trpA (EC042_1386); tryptophan synthase beta chain: trpB (EC042_1387).

[De novo pyrimidine biosynthesis, glutamine (+ PRPP) => UMP (module M00051, complete in this genome)]
1. L-Glutamine <=> Carbamoyl phosphate. 2 ATP + L-Glutamine + HCO3- + H2O <=> 2 ADP + Orthophosphate + L-Glutamate + Carbamoyl phosphate (R00575, EC 6.3.5.5). Catalysed by carbamoyl-phosphate synthase large subunit: carB (EC042_0035); carbamoyl-phosphate synthase small subunit: carA (EC042_0034).
2. Carbamoyl phosphate <=> N-Carbamoyl-L-aspartate. Carbamoyl phosphate + L-Aspartate <=> Orthophosphate + N-Carbamoyl-L-aspartate (R01397, EC 2.1.3.2). Catalysed by aspartate carbamoyltransferase catalytic subunit: pyrB (EC042_4723); aspartate carbamoyltransferase regulatory subunit: pyrI (EC042_4722).
3. N-Carbamoyl-L-aspartate <=> (S)-Dihydroorotate. (S)-Dihydroorotate + H2O <=> N-Carbamoyl-L-aspartate (R01993, EC 3.5.2.3). Catalysed by dihydroorotase: pyrC (EC042_1129).
4. (S)-Dihydroorotate <=> Orotate. (S)-Dihydroorotate + Quinone <=> Orotate + Hydroquinone (R01868, EC 1.3.5.2). Catalysed by dihydroorotate dehydrogenase: pyrD (EC042_1029).
5. Orotate + 5-Phospho-alpha-D-ribose 1-diphosphate <=> Orotidine 5'-phosphate. Orotidine 5'-phosphate + Diphosphate <=> Orotate + 5-Phospho-alpha-D-ribose 1-diphosphate (R01870, EC 2.4.2.10). Catalysed by orotate phosphoribosyltransferase: pyrE (EC042_3948).
6. Orotidine 5'-phosphate <=> UMP. Orotidine 5'-phosphate <=> UMP + CO2 (R00965, EC 4.1.1.23). Catalysed by orotidine-5'-phosphate decarboxylase: pyrF (EC042_1406).

[Glyoxylate cycle (module M00012, complete in this genome)]
1. Acetyl-CoA + Oxaloacetate <=> Citrate. Reaction R00351 (gltA, prpC), as in step 1 of module M00009.
2. Citrate <=> cis-Aconitate. Reaction R01325 (acnB, acnA), as in step 2 of module M00009.
3. cis-Aconitate <=> Isocitrate. Reaction R01900 (acnB, acnA), as in step 2 of module M00009.
4. Isocitrate <=> Glyoxylate. Isocitrate <=> Succinate + Glyoxylate (R00479, EC 4.1.3.1). Catalysed by isocitrate/methylisocitrate lyase: aceA.
5. Acetyl-CoA + Glyoxylate <=> (S)-Malate. (S)-Malate + CoA <=> Acetyl-CoA + H2O + Glyoxylate (R00472, EC 2.3.3.9). Catalysed by malate synthase: glcB (EC042_3258), aceB (EC042_4376).
6. (S)-Malate <=> Oxaloacetate. Reaction R00342 (mdh), as in step 10 of module M00009.

[Und-P-alpha-L-Ara4N biosynthesis, UDP-Glc => UDP-L-Ara4FN => Und-P-alpha-L-Ara4N (module M00761, complete in this genome)]
1. UDP-glucose <=> UDP-glucuronate. UDP-glucose + H2O + 2 NAD+ <=> UDP-glucuronate + 2 NADH + 2 H+ (R00286, EC 1.1.1.22). Catalysed by UDPglucose 6-dehydrogenase: ugd (EC042_2271).
2. UDP-glucuronate <=> UDP-L-Ara4O. UDP-glucuronate + NAD+ <=> UDP-L-Ara4O + CO2 + NADH + H+ (R07658, EC 1.1.1.305). Catalysed by UDP-4-amino-4-deoxy-L-arabinose formyltransferase / UDP-glucuronic acid dehydrogenase (UDP-4-keto-hexauronic acid decarboxylating): arnA (EC042_2498).
3. UDP-L-Ara4O <=> UDP-L-Ara4N. UDP-L-Ara4O + L-Glutamate <=> UDP-L-Ara4N + 2-Oxoglutarate (R07659, EC 2.6.1.87). Catalysed by UDP-4-amino-4-deoxy-L-arabinose-oxoglutarate aminotransferase: arnB (EC042_2496).
4. UDP-L-Ara4N <=> UDP-L-Ara4FN. 10-Formyltetrahydrofolate + UDP-L-Ara4N <=> Tetrahydrofolate + UDP-L-Ara4FN (R07660, EC 2.1.2.13). Catalysed by UDP-4-amino-4-deoxy-L-arabinose formyltransferase / UDP-glucuronic acid dehydrogenase (UDP-4-keto-hexauronic acid decarboxylating): arnA.
5. UDP-L-Ara4FN <=> Undecaprenyl phosphate alpha-L-Ara4FN. UDP-L-Ara4FN + di-trans,poly-cis-Undecaprenyl phosphate <=> Undecaprenyl phosphate alpha-L-Ara4FN + UDP (R07661, EC 2.4.2.53). Catalysed by undecaprenyl-phosphate 4-deoxy-4-formamido-L-arabinose transferase: arnC (EC042_2497).
6. Undecaprenyl phosphate alpha-L-Ara4FN <=> Undecaprenyl phosphate alpha-L-Ara4N. Undecaprenyl phosphate alpha-L-Ara4FN + H2O <=> Undecaprenyl phosphate alpha-L-Ara4N + Formate (R07662, EC 3.5.1.-). Catalysed by undecaprenyl phosphate-alpha-L-ara4FN deformylase: EC042_2499.

[Adenine ribonucleotide degradation, AMP => Urate (module M00958, complete in this genome)]
1. AMP <=> IMP. Reaction R00181. No gene is listed for this step.
